One subsystem of GCA_029023785.1 (dienerlab/2026_strain_course), a genome-scale metabolic model of an organism or community that the file does not name: 3 reactions and 2 genes.

- D-mannose-6-phosphate ⇌ D-fructose-6-phosphate in the cytosol. D-mannose-6-phosphate aldose-ketose-isomerase (EC 5.3.1.8), encoded by CP118955_1_1999.
- D-mannose-6-phosphate ⇌ D-Mannose1-phosphate in the cytosol. D-Mannose 6-phosphate 1,6-phosphomutase (EC 5.4.2.8), encoded by CP118955_1_751.
- D-mannose-6-phosphate ⇌ 6-O-phosphonato-beta-D-fructofuranose in the cytosol. D-mannose-6-phosphate aldose-ketose-isomerase (EC 5.3.1.8), encoded by CP118955_1_1999.

Subsystem: beta-1,4-D-mannosyl-N-acetyl-D-glucosamine degradation